seed:Purine conversions/GDP to GTP in Escherichia coli K-12
Subsystem of Escherichia coli str. K-12 substr. MG1655 merged with RP_model_1_1 (brsynth/rptools), a genome-scale metabolic model of Escherichia coli K-12. It holds 44 reactions and 23 genes.
The model file names no subsystems; reactions are grouped by the subsystem or pathway that their identifiers have in BiGG, VMH, KEGG or MetaCyc, so a group may be only a fragment of its pathway.

1. R28766662, EC 2.7.4.3
   AMP + ATP ⇌ 2 ADP  (cytoplasm)
   Genes: KAD_ECOLI

2. R36C11FB5, EC 2.4.2.22, 2.4.2.7, 2.4.2.8
   guanine + 5-phospho-alpha-D-ribose 1-diphosphate → diphosphate + GMP  (cytoplasm)
   Genes: HPRT_ECOLI or XGPT_ECOLI

3. R319FC596, EC 1.7.1.7
   2 H(+) + GMP + NADPH → IMP + NH4(+) + NADP(+)  (cytoplasm)
   Genes: GUAC_ECOLI

4. R66288949, EC 1.1.1.205
   IMP + H2O + NAD(+) → H(+) + NADH + XMP  (cytoplasm)
   Genes: IMDH_ECOLI

5. RE1876561, EC 6.3.5.2
   H2O + XMP + ATP + L-glutamine → 2 H(+) + diphosphate + GMP + AMP + L-glutamate  (cytoplasm)
   Genes: GUAA_ECOLI

6. RA22B3905, EC 3.1.3.5
   GMP + H2O → guanosine + phosphate  (cytoplasm)
   Genes: SURE_ECOLI

7. R552B9837, EC 2.4.2.1, 2.4.2.15
   guanine + alpha-D-ribose 1-phosphate ⇌ guanosine + phosphate  (cytoplasm)
   Genes: DEOD_ECOLI or XAPA_ECOLI

8. R821343E1, EC 2.7.1.73
   ATP + guanosine → H(+) + GMP + ADP  (cytoplasm)
   Genes: INGK_ECOLI

9. RE502D1FD, EC 3.1.3.5
   H2O + XMP → xanthosine + phosphate  (cytoplasm)
   Genes: SURE_ECOLI

10. R86A29F14, EC 3.2.2.1
   H2O + xanthosine → xanthine + D-ribose  (cytoplasm)
   Genes: RIHC_ECOLI

11. R62A6333, EC 2.4.2.22
   xanthine + 5-phospho-alpha-D-ribose 1-diphosphate → diphosphate + XMP  (cytoplasm)
   Genes: XGPT_ECOLI

12. RB5189393, EC 2.4.2.-, 2.4.2.1
   xanthine + alpha-D-ribose 1-phosphate ⇌ xanthosine + phosphate  (cytoplasm)
   Genes: XAPA_ECOLI

13. R8796A875, EC 3.1.3.5, 3.1.3.99
   IMP + H2O → inosine + phosphate  (cytoplasm)
   Genes: SURE_ECOLI

14. R121989DB, EC 2.7.1.73
   ATP + inosine → H(+) + IMP + ADP  (cytoplasm)
   Genes: INGK_ECOLI

15. R4EA4F2F7, EC 2.4.2.1, 2.4.2.15
   hypoxanthine + alpha-D-ribose 1-phosphate ⇌ inosine + phosphate  (cytoplasm)
   Genes: DEOD_ECOLI or XAPA_ECOLI

16. RF9CBCBAA, EC 3.2.2.1, 3.2.2.2, 3.2.2.8
   H2O + inosine → hypoxanthine + D-ribose  (cytoplasm)
   Genes: RIHC_ECOLI

17. R5714A26, EC 2.4.2.8
   hypoxanthine + 5-phospho-alpha-D-ribose 1-diphosphate → diphosphate + IMP  (cytoplasm)
   Genes: HPRT_ECOLI or XGPT_ECOLI

18. RAB7F323F, EC 2.4.2.1, 2.4.2.4
   2-deoxy-D-ribose 1-phosphate + hypoxanthine ⇌ phosphate + 2'-deoxyinosine  (cytoplasm)
   Genes: DEOD_ECOLI or XAPA_ECOLI

19. R40B289AD, EC 3.1.3.5
   H2O + XMP → xanthosine + phosphate  (periplasmic space)
   Genes: APHA_ECOLI or USHA_ECOLI

20. R432859D4, EC 3.1.3.5
   GMP + H2O → guanosine + phosphate  (periplasmic space)
   Genes: APHA_ECOLI or USHA_ECOLI

21. R4F682028, EC 3.1.3.5, 3.1.3.99
   IMP + H2O → inosine + phosphate  (periplasmic space)
   Genes: APHA_ECOLI or USHA_ECOLI

22. R525AE5C5, EC 3.6.1.8, 3.6.1.9
   H2O + ATP → H(+) + diphosphate + AMP  (cytoplasm)
   Genes: MAZG_ECOLI

23. R5A5D106D, EC 2.4.2.1, 2.4.2.4
   2-deoxy-D-ribose 1-phosphate + guanine ⇌ 2'-deoxyguanosine + phosphate  (cytoplasm)
   Genes: DEOD_ECOLI or XAPA_ECOLI

24. R77447400, EC 3.5.4.3
   H(+) + H2O + guanine → NH4(+) + xanthine  (cytoplasm)
   Genes: GUAD_ECOLI

25. R7E2E7140, EC 3.1.3.5
   AMP + H2O → adenosine + phosphate  (periplasmic space)
   Genes: APHA_ECOLI or USHA_ECOLI

26. R815BFA1D, EC 2.7.4.12, 2.7.4.13, 2.7.4.8
   ATP + dGMP ⇌ dGDP + ADP  (cytoplasm)
   Genes: KGUA_ECOLI

27. R85F605B7, EC 3.1.3.5, 3.1.3.89
   H2O + dAMP → 2'-deoxyadenosine + phosphate  (periplasmic space)
   Genes: APHA_ECOLI or USHA_ECOLI

28. R91C4DFB8, EC 3.1.3.6
   3'-AMP + H2O → adenosine + phosphate  (periplasmic space)
   Genes: CPDB_ECOLI

29. R96A43781, EC 3.1.3.5, 3.1.3.89
   H2O + dGMP → 2'-deoxyguanosine + phosphate  (cytoplasm)
   Genes: 5DNU_ECOLI or SURE_ECOLI

30. RC16F2CB0, EC 3.1.3.5
   AMP + H2O → adenosine + phosphate  (cytoplasm)
   Genes: SURE_ECOLI

31. R44757C01, EC 2.4.2.1
   adenine + alpha-D-ribose 1-phosphate ⇌ adenosine + phosphate  (cytoplasm)
   Genes: DEOD_ECOLI

32. R54EE4D23, EC 3.2.2.1, 3.2.2.7, 3.2.2.8
   H2O + adenosine → adenine + D-ribose  (cytoplasm)
   Genes: RIHC_ECOLI

33. R156511C, EC 2.4.2.1, 2.4.2.4
   2-deoxy-D-ribose 1-phosphate + adenine ⇌ 2'-deoxyadenosine + phosphate  (cytoplasm)
   Genes: DEOD_ECOLI

34. R4BA51054, EC 3.5.4.4
   H(+) + H2O + 2'-deoxyadenosine → NH4(+) + 2'-deoxyinosine  (cytoplasm)
   Genes: ADD_ECOLI

35. R9C45651E, EC 3.5.4.2
   H(+) + adenine + H2O → NH4(+) + hypoxanthine  (cytoplasm)
   Genes: ADEC_ECOLI

36. RCB51EE07, EC 2.4.2.7, 2.4.2.8
   adenine + 5-phospho-alpha-D-ribose 1-diphosphate → diphosphate + AMP  (cytoplasm)
   Genes: APT_ECOLI

37. R973F82C0, EC 3.5.4.4
   H(+) + H2O + adenosine → NH4(+) + inosine  (cytoplasm)
   Genes: ADD_ECOLI

38. RCA3AEEE9, EC 2.7.1.20, 2.7.1.74
   adenosine + ATP → H(+) + AMP + ADP  (cytoplasm)
   Genes: KAD_ECOLI

39. RC2D8CC50, EC 2.7.4.6
   ATP + GDP ⇌ GTP + ADP  (cytoplasm)
   Genes: KAD_ECOLI or NDK_ECOLI

40. RC7CCC580, EC 3.1.5.1
   H2O + dGTP → H(+) + triphosphate + 2'-deoxyguanosine  (cytoplasm)
   Genes: DGTP_ECOLI

41. RD1F58F26, EC 2.7.4.11, 2.7.4.13, 2.7.4.3
   dADP + ADP ⇌ ATP + dAMP  (cytoplasm)
   Genes: KAD_ECOLI

42. R797FEAF7, EC 3.1.3.5, 3.1.3.89
   H2O + dAMP → 2'-deoxyadenosine + phosphate  (cytoplasm)
   Genes: 5DNU_ECOLI or SURE_ECOLI

43. RF6B64CF0, EC 3.1.3.5, 3.1.3.89
   H2O + dGMP → 2'-deoxyguanosine + phosphate  (periplasmic space)
   Genes: APHA_ECOLI or USHA_ECOLI

44. RFB2140F8, EC 3.1.3.6
   H2O + 3'-GMP → guanosine + phosphate  (periplasmic space)
   Genes: CPDB_ECOLI